AGORA 1.03 Pseudomonas alcaliphila 34: Pyrimidine catabolism
Organism: Pseudomonas alcaliphila 34
14 reactions and 13 genes.

1. Cytosine Deaminase, EC 3.5.4.1
   cytosine + H2O + H+ => Ammonium + uracil  (cytosol)
   Genes: g.25866.CDS.3994

2. Dihydropyrimidinase (5, 6-Dihydrouracil), EC 3.5.2.2
   5,6-dihydrouracil + H2O => N-carbamoyl-beta-alaninate + H+  (cytosol)
   Genes: g.25866.CDS.4933 or g.25866.CDS.2587

3. Dihydropyrimidinase (Dihydrothymine), EC 3.5.2.2
   5,6-dihydrothymine + H2O => 3-Ureidoisobutyrate + H+  (cytosol)
   Genes: g.25866.CDS.2587 or g.25866.CDS.4933

4. DUTP Diphosphatase, EC 3.6.1.-, 3.6.1.23, 3.6.1.9
   dUTP + H2O => dUMP + H+ + Diphosphate  (cytosol)
   Genes: g.25866.CDS.1667 or g.25866.CDS.2477

5. 5-Nucleotidase (dUMP), EC 3.1.3.5, 3.1.3.89
   dUMP + H2O => Deoxyuridine + phosphate  (cytosol)
   Genes: (g.25866.CDS.2382 or g.25866.CDS.3190) or g.25866.CDS.549

6. 5-Methylcytosine aminohydrolase
   5-Methylcytosine + H2O + H+ => Ammonium + Thymine  (cytosol)
   Genes: g.25866.CDS.3994

7. Thymidine Phosphorylase, EC 2.4.2.2, 2.4.2.4
   phosphate + Thymidine <=> 2-Deoxy-D-ribose 1-phosphate + Thymine  (cytosol)
   Genes: g.25866.CDS.4914 or g.25866.CDS.4367

8. 5-Nucleotidase (dCMP), EC 3.1.3.5, 3.1.3.89
   dCMP + H2O => Deoxycytidine + phosphate  (cytosol)
   Genes: g.25866.CDS.3190 or g.25866.CDS.2382

9. Deoxycytidine Deaminase, EC 3.5.4.5
   Deoxycytidine + H2O + H+ => Deoxyuridine + Ammonium  (cytosol)
   Genes: g.25866.CDS.2893

10. 5-Nucleotidase (CMP), EC 3.1.3.5, 3.1.3.91
   CMP + H2O => Cytidine + phosphate  (cytosol)
   Genes: g.25866.CDS.3190 or g.25866.CDS.2382

11. Cytidine Deaminase, EC 3.5.4.5
   Cytidine + H2O + H+ => Ammonium + Uridine  (cytosol)
   Genes: g.25866.CDS.2893

12. 5-Nucleotidase (dTMP), EC 3.1.3.35, 3.1.3.5, 3.1.3.89
   dTMP + H2O => phosphate + Thymidine  (cytosol)
   Genes: g.25866.CDS.2382 or g.25866.CDS.3190

13. P1,P4-Bis(5-nucleosyl)-tetraphosphate nucleotidohydrolase
   H2O + P1,P4-Bis(5-uridyl) tetraphosphate; UppppU <=> 2 H+ + UMP + UTP  (cytosol)
   Genes: g.25866.CDS.2325 or g.25866.CDS.3980

14. 5-Nucleotidase (UMP), EC 3.1.3.5
   H2O + UMP => phosphate + Uridine  (cytosol)
   Genes: g.25866.CDS.2382 or g.25866.CDS.3190

Genes: g.25866.CDS.3994, g.25866.CDS.2893, g.25866.CDS.4933, g.25866.CDS.2587, g.25866.CDS.1667, g.25866.CDS.2477, g.25866.CDS.2382, g.25866.CDS.3190, g.25866.CDS.549, g.25866.CDS.4914, g.25866.CDS.4367, g.25866.CDS.2325, g.25866.CDS.3980